Glycine, serine and threonine metabolism in Halomonas
Subsystem of HalomonasModelFBC (EnuhBlaise/Halomonas-elongata-Genome-Scale-Model), a genome-scale metabolic model of Halomonas. It holds 7 reactions and 6 genes.
The model file names no subsystems; reactions are grouped by the subsystem or pathway that their identifiers have in BiGG, VMH, KEGG or MetaCyc, so a group may be only a fragment of its pathway.

1. Betaine-aldehyde dehydrogenase (BETALDHx), EC 1.2.1.8
   Betaine aldehyde + H2O + NAD+ → Glycine betaine + 2 H+ + NADH  (cytosol)
   Genes: fig_2745_489_peg_1513 or fig_2745_489_peg_2370

2. Betaine-homocysteine S-methyltransferase (BHMT), EC 2.1.1.5
   Glycine betaine + L-Homocysteine → L-Methionine + N,N-Dimethylglycine  (cytosol)

3. DMGDH
   FAD + H2O + N,N-Dimethylglycine ⇌ FADH2 + Formaldehyde + Sarcosine  (cytosol)

4. Glycine-cleavage complex (GCCa), EC 1.4.4.2
   Glycine + H+ + Lipoylprotein → CO2 + S Aminomethyldihydrolipoylprotein  (cytosol)
   Genes: fig_2745_489_peg_3322

5. Dihydrolipoamide dehydrogenase (LPD5)
   NAD+ + Dihydrolipoyl carrier protein LarG → H+ + NADH + Lipoyl carrier protein LarG  (cytosol)
   Genes: fig_2745_489_peg_1358

6. 2-Oxobutanoate dehydrogenase, cytosolic (OBDHc)
   2-Oxobutanoate + CoA + NAD+ → CO2 + NADH + Propanoyl-CoA  (cytosol)
   Genes: fig_2745_489_peg_1669 or (fig_2745_489_peg_1358 and fig_2745_489_peg_1669)

7. SER AL (SER_AL), EC 4.3.1.19
   L-Serine → H+ + Pyruvate + Ammonia  (cytosol)
   Genes: fig_2745_489_peg_2514

Genes: fig_2745_489_peg_1513, fig_2745_489_peg_2370, fig_2745_489_peg_3322, fig_2745_489_peg_1358, fig_2745_489_peg_1669, fig_2745_489_peg_2514